A KEGG organism pathway
Organism: Escherichia coli SMS-3-5 (environmental) (Prokaryotes > Bacteria > Enterobacteria > Escherichia)
Derived from the reference map by orthology, which does not show that the pathway is active here.

## Reaction sequence 1 (genes listed for only part of it)
(1) D-Glucose 1-phosphate => dTDP-glucose. dTTP + D-Glucose 1-phosphate <=> Diphosphate + dTDP-glucose (R02328, EC 2.7.7.24). Catalysed by glucose-1-phosphate thymidylyltransferase: rfbA (EcSMS35_4153).
(2) dTDP-glucose => dTDP-4-oxo-6-deoxy-D-glucose. dTDP-glucose <=> dTDP-4-oxo-6-deoxy-D-glucose + H2O (R06513, EC 4.2.1.46). Catalysed by dTDP-glucose 4,6-dehydratase: rfbB2 (EcSMS35_4152).
(3) dTDP-4-oxo-6-deoxy-D-glucose => dTDP-4-dehydro-beta-L-rhamnose. Reaction R06514. No gene is listed for this step.
(4) dTDP-4-dehydro-beta-L-rhamnose => dTDP-L-rhamnose. Reaction R02777. No gene is listed for this step.

This pathway is Polyketide sugar unit biosynthesis - Escherichia coli SMS-3-5 (environmental).
KEGG pathway ecm00523
Class: Metabolism > Metabolism of terpenoids and polyketides
